One subsystem of Path2Models BMID000000141566, a genome-scale metabolic model of Mycobacterium tuberculosis RGTB327: 3 reactions and 24 genes.
The model assigns no subsystems; reactions are grouped by the KEGG pathway of their KEGG reaction, so a group may be only a fragment of its pathway. Arrows are two-way because the pipeline did not curate directions.

- H2O + crotonoyl-CoA(4-) <-> (S)-3-hydroxybutanoyl-CoA(4-) in the intracellular. (S)-3-Hydroxybutanoyl-CoA hydro-lyase (EC 4.2.1.-, 4.2.1.116, 4.2.1.17, 4.2.1.55), encoded by MRGA327_01405 or MRGA327_02885 or MRGA327_03960 or MRGA327_04225 or MRGA327_05395 or MRGA327_05670 or MRGA327_06095 or MRGA327_06690 or MRGA327_06695 or MRGA327_07145 or MRGA327_09220 or MRGA327_11920 or MRGA327_15330 or MRGA327_16445 or MRGA327_17340 or MRGA327_18670 or MRGA327_20825 or MRGA327_20830 or MRGA327_21730 or MRGA327_21925.
- H2O + Benzoyl phosphate <-> 2 H(+) + benzoate + phosphate in the intracellular. Benzoyl phosphate phosphohydrolase (EC 3.6.1.7), encoded by MRGA327_17950.
- H2O + benzamide <-> NH4(+) + benzoate in the intracellular. Acylamide aminohydrolase (EC 3.5.1.13, 3.5.1.4, 3.5.5.1), encoded by MRGA327_07915 or MRGA327_19520 or MRGA327_20835.

Genes: MRGA327_01405, MRGA327_02885, MRGA327_03960, MRGA327_04225, MRGA327_05395, MRGA327_05670, MRGA327_06095, MRGA327_06690, MRGA327_06695, MRGA327_07145, MRGA327_09220, MRGA327_11920, MRGA327_15330, MRGA327_16445, MRGA327_17340, MRGA327_18670, MRGA327_20825, MRGA327_20830, MRGA327_21730, MRGA327_21925, MRGA327_17950, MRGA327_07915, MRGA327_19520, MRGA327_20835

Subsystem: Aminobenzoate degradation